Metabolic pathways - Staphylococcus hominis (part 1 of 6)
KEGG pathway shom01100
Organism: Staphylococcus hominis (Prokaryotes > Bacteria > Bacilli > Staphylococcus)
Derived from the reference map by orthology, which does not show that the pathway is active here.
Class: Pathway map

Fatty acid biosynthesis, elongation (module M00083, complete in this genome):
(1) Acetyl-[acyl-carrier protein] + Malonyl-[acyl-carrier protein] <=> Acetoacetyl-[acp]. Acetyl-[acyl-carrier protein] + Malonyl-[acyl-carrier protein] <=> Acetoacetyl-[acp] + CO2 + Acyl-carrier protein (R04355, EC 2.3.1.179). Catalysed by 3-oxoacyl-[acyl-carrier-protein] synthase II: fabF (EGX58_01935).
(2) Acetoacetyl-[acp] <=> (3R)-3-Hydroxybutanoyl-[acyl-carrier protein]. (3R)-3-Hydroxybutanoyl-[acyl-carrier protein] + NADP+ <=> Acetoacetyl-[acp] + NADPH + H+ (R04533, EC 1.1.1.100). Catalysed by 3-oxoacyl-[acyl-carrier protein] reductase: EGX58_00385, fabG (EGX58_00630), EGX58_05775.
(3) (3R)-3-Hydroxybutanoyl-[acyl-carrier protein] <=> But-2-enoyl-[acyl-carrier protein]. (3R)-3-Hydroxybutanoyl-[acyl-carrier protein] <=> But-2-enoyl-[acyl-carrier protein] + H2O (R04428, EC 4.2.1.59). Catalysed by 3-hydroxyacyl-[acyl-carrier-protein] dehydratase: EGX58_08130.
(4) But-2-enoyl-[acyl-carrier protein] <=> Butyryl-[acp]. Butyryl-[acp] + NAD+ <=> But-2-enoyl-[acyl-carrier protein] + NADH + H+ (R04429, EC 1.3.1.9). Catalysed by enoyl-[acyl-carrier protein] reductase I: fabI (EGX58_01830). Alternatively: Butyryl-[acp] + NADP+ <=> But-2-enoyl-[acyl-carrier protein] + NADPH + H+ (R04430, EC 1.3.1.10). Catalysed by enoyl-[acyl-carrier protein] reductase I: fabI.
(5) Butyryl-[acp] + Malonyl-[acyl-carrier protein] <=> 3-Oxohexanoyl-[acp]. Butyryl-[acp] + Malonyl-[acyl-carrier protein] <=> 3-Oxohexanoyl-[acp] + CO2 + Acyl-carrier protein (R04952, EC 2.3.1.179). Catalysed by 3-oxoacyl-[acyl-carrier-protein] synthase II: fabF.
(6) 3-Oxohexanoyl-[acp] <=> (3R)-3-Hydroxyhexanoyl-[acyl-carrier protein]. (3R)-3-Hydroxyhexanoyl-[acyl-carrier protein] + NADP+ <=> 3-Oxohexanoyl-[acp] + NADPH + H+ (R04953, EC 1.1.1.100). Catalysed by 3-oxoacyl-[acyl-carrier protein] reductase: EGX58_00385, fabG, EGX58_05775.
(7) (3R)-3-Hydroxyhexanoyl-[acyl-carrier protein] <=> trans-Hex-2-enoyl-[acp]. (3R)-3-Hydroxyhexanoyl-[acyl-carrier protein] <=> trans-Hex-2-enoyl-[acp] + H2O (R04954, EC 4.2.1.59). Catalysed by 3-hydroxyacyl-[acyl-carrier-protein] dehydratase: EGX58_08130.
(8) trans-Hex-2-enoyl-[acp] <=> Hexanoyl-[acp]. Hexanoyl-[acp] + NAD+ <=> trans-Hex-2-enoyl-[acp] + NADH + H+ (R04955, EC 1.3.1.9). Catalysed by enoyl-[acyl-carrier protein] reductase I: fabI. Alternatively: Hexanoyl-[acp] + NADP+ <=> trans-Hex-2-enoyl-[acp] + NADPH + H+ (R04956, EC 1.3.1.10). Catalysed by enoyl-[acyl-carrier protein] reductase I: fabI.
(9) Hexanoyl-[acp] + Malonyl-[acyl-carrier protein] <=> 3-Oxooctanoyl-[acp]. Hexanoyl-[acp] + Malonyl-[acyl-carrier protein] <=> 3-Oxooctanoyl-[acp] + CO2 + Acyl-carrier protein (R04957, EC 2.3.1.179). Catalysed by 3-oxoacyl-[acyl-carrier-protein] synthase II: fabF.
(10) 3-Oxooctanoyl-[acp] <=> (3R)-3-Hydroxyoctanoyl-[acyl-carrier protein]. (3R)-3-Hydroxyoctanoyl-[acyl-carrier protein] + NADP+ <=> 3-Oxooctanoyl-[acp] + NADPH + H+ (R04536, EC 1.1.1.100). Catalysed by 3-oxoacyl-[acyl-carrier protein] reductase: EGX58_00385, fabG, EGX58_05775.
(11) (3R)-3-Hydroxyoctanoyl-[acyl-carrier protein] <=> trans-Oct-2-enoyl-[acp]. (3R)-3-Hydroxyoctanoyl-[acyl-carrier protein] <=> trans-Oct-2-enoyl-[acp] + H2O (R04537, EC 4.2.1.59). Catalysed by 3-hydroxyacyl-[acyl-carrier-protein] dehydratase: EGX58_08130.
(12) trans-Oct-2-enoyl-[acp] <=> Octanoyl-[acp]. Octanoyl-[acp] + NAD+ <=> trans-Oct-2-enoyl-[acp] + NADH + H+ (R04958, EC 1.3.1.9). Catalysed by enoyl-[acyl-carrier protein] reductase I: fabI. Alternatively: Octanoyl-[acp] + NADP+ <=> trans-Oct-2-enoyl-[acp] + NADPH + H+ (R04959, EC 1.3.1.10). Catalysed by enoyl-[acyl-carrier protein] reductase I: fabI.
(13) Octanoyl-[acp] + Malonyl-[acyl-carrier protein] <=> 3-Oxodecanoyl-[acp]. Octanoyl-[acp] + Malonyl-[acyl-carrier protein] <=> 3-Oxodecanoyl-[acp] + CO2 + Acyl-carrier protein (R04960, EC 2.3.1.179). Catalysed by 3-oxoacyl-[acyl-carrier-protein] synthase II: fabF.
(14) 3-Oxodecanoyl-[acp] <=> (3R)-3-Hydroxydecanoyl-[acyl-carrier protein]. (3R)-3-Hydroxydecanoyl-[acyl-carrier protein] + NADP+ <=> 3-Oxodecanoyl-[acp] + NADPH (R04534, EC 1.1.1.100). Catalysed by 3-oxoacyl-[acyl-carrier protein] reductase: EGX58_00385, fabG, EGX58_05775.
(15) (3R)-3-Hydroxydecanoyl-[acyl-carrier protein] <=> trans-Dec-2-enoyl-[acp]. (3R)-3-Hydroxydecanoyl-[acyl-carrier protein] <=> trans-Dec-2-enoyl-[acp] + H2O (R04535, EC 4.2.1.59). Catalysed by 3-hydroxyacyl-[acyl-carrier-protein] dehydratase: EGX58_08130.
(16) trans-Dec-2-enoyl-[acp] <=> Decanoyl-[acp]. Decanoyl-[acp] + NAD+ <=> trans-Dec-2-enoyl-[acp] + NADH + H+ (R04961, EC 1.3.1.9). Catalysed by enoyl-[acyl-carrier protein] reductase I: fabI. Alternatively: Decanoyl-[acp] + NADP+ <=> trans-Dec-2-enoyl-[acp] + NADPH + H+ (R04962, EC 1.3.1.10). Catalysed by enoyl-[acyl-carrier protein] reductase I: fabI.
(17) Decanoyl-[acp] + Malonyl-[acyl-carrier protein] <=> 3-Oxododecanoyl-[acp]. Decanoyl-[acp] + Malonyl-[acyl-carrier protein] <=> 3-Oxododecanoyl-[acp] + CO2 + Acyl-carrier protein (R04963, EC 2.3.1.179). Catalysed by 3-oxoacyl-[acyl-carrier-protein] synthase II: fabF.
(18) 3-Oxododecanoyl-[acp] <=> (3R)-3-Hydroxydodecanoyl-[acyl-carrier protein]. (3R)-3-Hydroxydodecanoyl-[acyl-carrier protein] + NADP+ <=> 3-Oxododecanoyl-[acp] + NADPH + H+ (R04964, EC 1.1.1.100). Catalysed by 3-oxoacyl-[acyl-carrier protein] reductase: EGX58_00385, fabG, EGX58_05775.
(19) (3R)-3-Hydroxydodecanoyl-[acyl-carrier protein] <=> trans-Dodec-2-enoyl-[acp]. (3R)-3-Hydroxydodecanoyl-[acyl-carrier protein] <=> trans-Dodec-2-enoyl-[acp] + H2O (R04965, EC 4.2.1.59). Catalysed by 3-hydroxyacyl-[acyl-carrier-protein] dehydratase: EGX58_08130.
(20) trans-Dodec-2-enoyl-[acp] <=> Dodecanoyl-[acyl-carrier protein]. Dodecanoyl-[acyl-carrier protein] + NAD+ <=> trans-Dodec-2-enoyl-[acp] + NADH + H+ (R04724, EC 1.3.1.9). Catalysed by enoyl-[acyl-carrier protein] reductase I: fabI. Alternatively: Dodecanoyl-[acyl-carrier protein] + NADP+ <=> trans-Dodec-2-enoyl-[acp] + NADPH + H+ (R04725, EC 1.3.1.10). Catalysed by enoyl-[acyl-carrier protein] reductase I: fabI.
(21) Dodecanoyl-[acyl-carrier protein] + Malonyl-[acyl-carrier protein] <=> 3-Oxotetradecanoyl-[acp]. Dodecanoyl-[acyl-carrier protein] + Malonyl-[acyl-carrier protein] <=> 3-Oxotetradecanoyl-[acp] + CO2 + Acyl-carrier protein (R04726, EC 2.3.1.179). Catalysed by 3-oxoacyl-[acyl-carrier-protein] synthase II: fabF.
(22) 3-Oxotetradecanoyl-[acp] <=> (3R)-3-Hydroxytetradecanoyl-[acyl-carrier protein]. (3R)-3-Hydroxytetradecanoyl-[acyl-carrier protein] + NADP+ <=> 3-Oxotetradecanoyl-[acp] + NADPH + H+ (R04566, EC 1.1.1.100). Catalysed by 3-oxoacyl-[acyl-carrier protein] reductase: EGX58_00385, fabG, EGX58_05775.
(23) (3R)-3-Hydroxytetradecanoyl-[acyl-carrier protein] <=> trans-Tetradec-2-enoyl-[acp]. (3R)-3-Hydroxytetradecanoyl-[acyl-carrier protein] <=> trans-Tetradec-2-enoyl-[acp] + H2O (R04568, EC 4.2.1.59). Catalysed by 3-hydroxyacyl-[acyl-carrier-protein] dehydratase: EGX58_08130.
(24) trans-Tetradec-2-enoyl-[acp] <=> Tetradecanoyl-[acp]. Tetradecanoyl-[acp] + NAD+ <=> trans-Tetradec-2-enoyl-[acp] + NADH + H+ (R04966, EC 1.3.1.9). Catalysed by enoyl-[acyl-carrier protein] reductase I: fabI. Alternatively: Tetradecanoyl-[acp] + NADP+ <=> trans-Tetradec-2-enoyl-[acp] + NADPH + H+ (R04967, EC 1.3.1.10). Catalysed by enoyl-[acyl-carrier protein] reductase I: fabI.
(25) Tetradecanoyl-[acp] + Malonyl-[acyl-carrier protein] <=> 3-Oxohexadecanoyl-[acp]. Tetradecanoyl-[acp] + Malonyl-[acyl-carrier protein] <=> 3-Oxohexadecanoyl-[acp] + CO2 + Acyl-carrier protein (R04968, EC 2.3.1.179). Catalysed by 3-oxoacyl-[acyl-carrier-protein] synthase II: fabF.
(26) 3-Oxohexadecanoyl-[acp] <=> (3R)-3-Hydroxypalmitoyl-[acyl-carrier protein]. (3R)-3-Hydroxypalmitoyl-[acyl-carrier protein] + NADP+ <=> 3-Oxohexadecanoyl-[acp] + NADPH + H+ (R04543, EC 1.1.1.100). Catalysed by 3-oxoacyl-[acyl-carrier protein] reductase: EGX58_00385, fabG, EGX58_05775.
(27) (3R)-3-Hydroxypalmitoyl-[acyl-carrier protein] <=> trans-Hexadec-2-enoyl-[acp]. (3R)-3-Hydroxypalmitoyl-[acyl-carrier protein] <=> trans-Hexadec-2-enoyl-[acp] + H2O (R04544, EC 4.2.1.59). Catalysed by 3-hydroxyacyl-[acyl-carrier-protein] dehydratase: EGX58_08130.
(28) trans-Hexadec-2-enoyl-[acp] <=> Hexadecanoyl-[acp]. Hexadecanoyl-[acp] + NAD+ <=> trans-Hexadec-2-enoyl-[acp] + NADH + H+ (R04969, EC 1.3.1.9). Catalysed by enoyl-[acyl-carrier protein] reductase I: fabI. Alternatively: Hexadecanoyl-[acp] + NADP+ <=> trans-Hexadec-2-enoyl-[acp] + NADPH + H+ (R04970, EC 1.3.1.10). Catalysed by enoyl-[acyl-carrier protein] reductase I: fabI.

Citrate cycle (TCA cycle, Krebs cycle) (module M00009, complete in this genome):
(1) Acetyl-CoA + Oxaloacetate <=> Citrate. Citrate + CoA <=> Acetyl-CoA + H2O + Oxaloacetate (R00351, EC 2.3.3.1, 2.3.3.5). Catalysed by citrate synthase: EGX58_09600.
(2) Citrate <=> Isocitrate. Citrate <=> cis-Aconitate + H2O (R01325, EC 4.2.1.3). Catalysed by aconitate hydratase: acnA (EGX58_11100). Then: Isocitrate <=> cis-Aconitate + H2O (R01900, EC 4.2.1.3). Catalysed by aconitate hydratase: acnA. Alternatively: Citrate <=> Isocitrate (R01324, EC 4.2.1.3). Catalysed by aconitate hydratase: acnA.
(3) Isocitrate <=> 2-Oxoglutarate. Isocitrate + NADP+ <=> Oxalosuccinate + NADPH + H+ (R01899, EC 1.1.1.42). Catalysed by isocitrate dehydrogenase: EGX58_09605. Then: Oxalosuccinate <=> 2-Oxoglutarate + CO2 (R00268, EC 1.1.1.42). Catalysed by isocitrate dehydrogenase: EGX58_09605. Alternatively: Isocitrate + NADP+ <=> 2-Oxoglutarate + CO2 + NADPH + H+ (R00267, EC 1.1.1.42). Catalysed by isocitrate dehydrogenase: EGX58_09605.
(4) 2-Oxoglutarate + Enzyme N6-(lipoyl)lysine => [Dihydrolipoyllysine-residue succinyltransferase] S-succinyldihydrolipoyllysine. 2-Oxoglutarate + Thiamin diphosphate <=> 3-Carboxy-1-hydroxypropyl-ThPP + CO2 (R00621, EC 1.2.4.2). Catalysed by 2-oxoglutarate dehydrogenase E1 component: EGX58_10830. Then: 3-Carboxy-1-hydroxypropyl-ThPP + Enzyme N6-(lipoyl)lysine <=> [Dihydrolipoyllysine-residue succinyltransferase] S-succinyldihydrolipoyllysine + Thiamin diphosphate (R03316, EC 1.2.4.2). Catalysed by 2-oxoglutarate dehydrogenase E1 component: EGX58_10830. Alternatively: 2-Oxoglutarate + Enzyme N6-(lipoyl)lysine <=> [Dihydrolipoyllysine-residue succinyltransferase] S-succinyldihydrolipoyllysine + CO2 (R01700, EC 1.2.4.2). Catalysed by 2-oxoglutarate dehydrogenase E1 component: EGX58_10830.
(5) [Dihydrolipoyllysine-residue succinyltransferase] S-succinyldihydrolipoyllysine => Succinyl-CoA + Enzyme N6-(dihydrolipoyl)lysine. Succinyl-CoA + Enzyme N6-(dihydrolipoyl)lysine <=> CoA + [Dihydrolipoyllysine-residue succinyltransferase] S-succinyldihydrolipoyllysine (R02570, EC 2.3.1.61). Catalysed by 2-oxoglutarate dehydrogenase E2 component (dihydrolipoamide succinyltransferase): odhB (EGX58_10835).
(6) Enzyme N6-(dihydrolipoyl)lysine <=> Enzyme N6-(lipoyl)lysine. Enzyme N6-(dihydrolipoyl)lysine + NAD+ <=> Enzyme N6-(lipoyl)lysine + NADH + H+ (R07618, EC 1.8.1.4). Catalysed by dihydrolipoyl dehydrogenase: lpdA (EGX58_01215), lpdA (EGX58_05010), lpdA (EGX58_10405).
- Alternative to steps 4-5: 2-Oxoglutarate <=> Succinyl-CoA. 2 Reduced ferredoxin + Succinyl-CoA + CO2 + 2 H+ <=> 2 Oxidized ferredoxin + 2-Oxoglutarate + CoA (R01197, EC 1.2.7.11, 1.2.7.3). Catalysed by 2-oxoglutarate/2-oxoacid ferredoxin oxidoreductase subunit alpha: EGX58_00340; 2-oxoglutarate/2-oxoacid ferredoxin oxidoreductase subunit beta: EGX58_00335.
(7) Succinyl-CoA <=> Succinate. ATP + Succinate + CoA <=> ADP + Orthophosphate + Succinyl-CoA (R00405, EC 6.2.1.5). Catalysed by succinyl-CoA synthetase alpha subunit: sucD (EGX58_00545); succinyl-CoA synthetase beta subunit: EGX58_00550.
(8) Succinate <=> Fumarate. Quinone + Succinate <=> Hydroquinone + Fumarate (R02164, EC 1.3.5.1). Catalysed by succinate dehydrogenase flavoprotein subunit: sdhA (EGX58_01000); succinate dehydrogenase iron-sulfur subunit: sdhB (EGX58_00995); succinate dehydrogenase cytochrome b subunit: EGX58_01005.
(9) Fumarate <=> (S)-Malate. (S)-Malate <=> Fumarate + H2O (R01082, EC 4.2.1.2). Catalysed by fumarate hydratase, class II: fumC (EGX58_09020).
(10) (S)-Malate <=> Oxaloacetate. (S)-Malate + Quinone <=> Oxaloacetate + Hydroquinone (R00361, EC 1.1.5.4). Catalysed by malate dehydrogenase (quinone): mqo (EGX58_05915), mqo (EGX58_07030).

Tetrahydrofolate biosynthesis, GTP => THF (module M00126, complete in this genome):
(1) GTP <=> Formamidopyrimidine nucleoside triphosphate. GTP + H2O <=> Formamidopyrimidine nucleoside triphosphate (R00428, EC 3.5.4.16). Catalysed by GTP cyclohydrolase IB: EGX58_03345.
(2) Formamidopyrimidine nucleoside triphosphate <=> 2,5-Diaminopyrimidine nucleoside triphosphate. Formamidopyrimidine nucleoside triphosphate + H2O <=> 2,5-Diaminopyrimidine nucleoside triphosphate + Formate (R05046, EC 3.5.4.16). Catalysed by GTP cyclohydrolase IB: EGX58_03345.
(3) 2,5-Diaminopyrimidine nucleoside triphosphate <=> 2,5-Diamino-6-(5'-triphosphoryl-3',4'-trihydroxy-2'-oxopentyl)-amino-4-oxopyrimidine (R05048, EC 3.5.4.16). Catalysed by GTP cyclohydrolase IB: EGX58_03345.
(4) 2,5-Diamino-6-(5'-triphosphoryl-3',4'-trihydroxy-2'-oxopentyl)-amino-4-oxopyrimidine <=> 7,8-Dihydroneopterin 3'-triphosphate. 7,8-Dihydroneopterin 3'-triphosphate + H2O <=> 2,5-Diamino-6-(5'-triphosphoryl-3',4'-trihydroxy-2'-oxopentyl)-amino-4-oxopyrimidine (R04639, EC 3.5.4.16). Catalysed by GTP cyclohydrolase IB: EGX58_03345.
(5) 7,8-Dihydroneopterin 3'-triphosphate <=> Dihydroneopterin phosphate. Reaction R04638. No gene is listed for this step.
(6) Dihydroneopterin phosphate <=> 7,8-Dihydroneopterin. Reaction R04621. No gene is listed for this step.
- Alternative to steps 5-6: 7,8-Dihydroneopterin 3'-triphosphate <=> 7,8-Dihydroneopterin. 7,8-Dihydroneopterin 3'-triphosphate + 3 H2O <=> 7,8-Dihydroneopterin + 3 Orthophosphate (R04620, EC 3.1.3.1). Catalysed by alkaline phosphatase: EGX58_05740.
(7) 7,8-Dihydroneopterin <=> 6-(Hydroxymethyl)-7,8-dihydropterin. 7,8-Dihydroneopterin <=> Glycolaldehyde + 6-(Hydroxymethyl)-7,8-dihydropterin (R03504, EC 4.1.2.25). Catalysed by 7,8-dihydroneopterin aldolase/epimerase/oxygenase: folB (EGX58_03790).
(8) 6-(Hydroxymethyl)-7,8-dihydropterin <=> 6-Hydroxymethyl-7,8-dihydropterin diphosphate. ATP + 6-(Hydroxymethyl)-7,8-dihydropterin <=> AMP + 6-Hydroxymethyl-7,8-dihydropterin diphosphate (R03503, EC 2.7.6.3). Catalysed by 2-amino-4-hydroxy-6-hydroxymethyldihydropteridine diphosphokinase: folK (EGX58_03785).
(9) From the product of step 7: 6-(Hydroxymethyl)-7,8-dihydropterin <=> Dihydropteroate. 6-(Hydroxymethyl)-7,8-dihydropterin + 4-Aminobenzoate <=> Dihydropteroate + H2O (R03066, EC 2.5.1.15). Catalysed by dihydropteroate synthase: folP (EGX58_03795).
(10) From the product of step 8: 6-Hydroxymethyl-7,8-dihydropterin diphosphate <=> Dihydropteroate. 6-Hydroxymethyl-7,8-dihydropterin diphosphate + 4-Aminobenzoate <=> Diphosphate + Dihydropteroate (R03067, EC 2.5.1.15). Catalysed by dihydropteroate synthase: folP.
(11) Dihydropteroate <=> Dihydrofolate. ATP + Dihydropteroate + L-Glutamate <=> ADP + Orthophosphate + Dihydrofolate (R02237, EC 6.3.2.12, 6.3.2.17). Catalysed by dihydrofolate synthase / folylpolyglutamate synthase: EGX58_09750.
(12) Dihydrofolate <=> Tetrahydrofolate. Tetrahydrofolate + NAD+ <=> Dihydrofolate + NADH + H+ (R00936, EC 1.5.1.3). Catalysed by dihydrofolate reductase: EGX58_10770. Alternatively: Tetrahydrofolate + NADP+ <=> Dihydrofolate + NADPH + H+ (R00939, EC 1.5.1.3). Catalysed by dihydrofolate reductase: EGX58_10770.

Pentose phosphate pathway (Pentose phosphate cycle) (module M00004, complete in this genome):
(1) beta-D-Glucose 6-phosphate <=> D-Glucono-1,5-lactone 6-phosphate. beta-D-Glucose 6-phosphate + NADP+ <=> D-Glucono-1,5-lactone 6-phosphate + NADPH + H+ (R02736, EC 1.1.1.363, 1.1.1.49). Catalysed by glucose-6-phosphate 1-dehydrogenase: EGX58_10455. Alternatively: beta-D-Glucose 6-phosphate + NAD+ <=> D-Glucono-1,5-lactone 6-phosphate + NADH + H+ (R10907, EC 1.1.1.363). Catalysed by glucose-6-phosphate 1-dehydrogenase: EGX58_10455.
(2) D-Glucono-1,5-lactone 6-phosphate <=> 6-Phospho-D-gluconate. D-Glucono-1,5-lactone 6-phosphate + H2O <=> 6-Phospho-D-gluconate (R02035, EC 3.1.1.31). Catalysed by 6-phosphogluconolactonase: EGX58_08530.
(3) 6-Phospho-D-gluconate <=> D-Ribulose 5-phosphate. 6-Phospho-D-gluconate + NADP+ <=> D-Ribulose 5-phosphate + CO2 + NADPH + H+ (R01528, EC 1.1.1.44). Catalysed by 6-phosphogluconate dehydrogenase: gndA (EGX58_10440). Alternatively: 6-Phospho-D-gluconate + NAD+ <=> D-Ribulose 5-phosphate + CO2 + NADH + H+ (R10221, EC 1.1.1.343). Catalysed by 6-phosphogluconate dehydrogenase: gndA.
(4) D-Ribulose 5-phosphate <=> D-Xylulose 5-phosphate (R01529, EC 5.1.3.1). Catalysed by ribulose-phosphate 3-epimerase: EGX58_00675.
(5) From the product of step 3: D-Ribulose 5-phosphate <=> D-Ribose 5-phosphate. D-Ribose 5-phosphate <=> D-Ribulose 5-phosphate (R01056, EC 5.3.1.6). Catalysed by ribose 5-phosphate isomerase A: EGX58_07140.
(6) D-Ribose 5-phosphate + D-Xylulose 5-phosphate <=> Sedoheptulose 7-phosphate + D-Glyceraldehyde 3-phosphate. Sedoheptulose 7-phosphate + D-Glyceraldehyde 3-phosphate <=> D-Ribose 5-phosphate + D-Xylulose 5-phosphate (R01641, EC 2.2.1.1). Catalysed by transketolase: tkt (EGX58_11140).
(7) Sedoheptulose 7-phosphate + D-Glyceraldehyde 3-phosphate <=> D-Erythrose 4-phosphate + D-Fructose 6-phosphate (R08575, EC 2.2.1.2). Catalysed by transaldolase: EGX58_09225.
(8) D-Erythrose 4-phosphate + D-Xylulose 5-phosphate <=> D-Fructose 6-phosphate + D-Glyceraldehyde 3-phosphate. D-Fructose 6-phosphate + D-Glyceraldehyde 3-phosphate <=> D-Erythrose 4-phosphate + D-Xylulose 5-phosphate (R01067, EC 2.2.1.1). Catalysed by transketolase: tkt.
(9) D-Fructose 6-phosphate <=> alpha-D-Glucose 6-phosphate. alpha-D-Glucose 6-phosphate <=> D-Fructose 6-phosphate (R13199, EC 5.3.1.9). Catalysed by glucose-6-phosphate isomerase: EGX58_02010.
(10) alpha-D-Glucose 6-phosphate <=> beta-D-Glucose 6-phosphate (R02739, EC 5.3.1.9). Catalysed by glucose-6-phosphate isomerase: EGX58_02010.

Valine/isoleucine biosynthesis, pyruvate => valine / 2-oxobutanoate => isoleucine (module M00019, complete in this genome):
(1) Pyruvate <=> (S)-2-Acetolactate. (S)-2-Acetolactate + CO2 <=> 2 Pyruvate (R00226, EC 2.2.1.6). Catalysed by acetolactate synthase I/II/III large subunit: alsS (EGX58_05960), ilvB (EGX58_08345); acetolactate synthase I/III small subunit: EGX58_08340.
(2) (S)-2-Acetolactate <=> 3-Hydroxy-3-methyl-2-oxobutanoic acid (R05071, EC 1.1.1.86). Catalysed by ketol-acid reductoisomerase: ilvC (EGX58_08335).
(3) 3-Hydroxy-3-methyl-2-oxobutanoic acid => (R)-2,3-Dihydroxy-3-methylbutanoate. (R)-2,3-Dihydroxy-3-methylbutanoate + NADP+ <=> 3-Hydroxy-3-methyl-2-oxobutanoic acid + NADPH + H+ (R04440, EC 1.1.1.86). Catalysed by ketol-acid reductoisomerase: ilvC.
- Alternative to steps 2-3: (S)-2-Acetolactate => (R)-2,3-Dihydroxy-3-methylbutanoate. (R)-2,3-Dihydroxy-3-methylbutanoate + NADP+ <=> (S)-2-Acetolactate + NADPH + H+ (R04439, EC 1.1.1.86). Catalysed by ketol-acid reductoisomerase: ilvC.
(4) (R)-2,3-Dihydroxy-3-methylbutanoate <=> 3-Methyl-2-oxobutanoic acid. (R)-2,3-Dihydroxy-3-methylbutanoate <=> 3-Methyl-2-oxobutanoic acid + H2O (R04441, EC 4.2.1.9). Catalysed by dihydroxy-acid dehydratase: ilvD (EGX58_08350).
(5) 3-Methyl-2-oxobutanoic acid <=> L-Valine. L-Valine + 2-Oxoglutarate <=> 3-Methyl-2-oxobutanoic acid + L-Glutamate (R01214, EC 2.6.1.42). Catalysed by branched-chain amino acid aminotransferase: EGX58_03495.
(6) New starting compound: 2-Oxobutanoate <=> (S)-2-Aceto-2-hydroxybutanoate. Pyruvate + 2-Oxobutanoate <=> (S)-2-Aceto-2-hydroxybutanoate + CO2 (R08648, EC 2.2.1.6). Catalysed by acetolactate synthase I/II/III large subunit: alsS, ilvB; acetolactate synthase I/III small subunit: EGX58_08340.
(7) (S)-2-Aceto-2-hydroxybutanoate <=> (R)-3-Hydroxy-3-methyl-2-oxopentanoate (R05069, EC 1.1.1.86). Catalysed by ketol-acid reductoisomerase: ilvC.
(8) (R)-3-Hydroxy-3-methyl-2-oxopentanoate => (R)-2,3-Dihydroxy-3-methylpentanoate. (R)-2,3-Dihydroxy-3-methylpentanoate + NADP+ <=> (R)-3-Hydroxy-3-methyl-2-oxopentanoate + NADPH + H+ (R05068, EC 1.1.1.86). Catalysed by ketol-acid reductoisomerase: ilvC.
(9) (R)-2,3-Dihydroxy-3-methylpentanoate <=> (S)-3-Methyl-2-oxopentanoic acid. (R)-2,3-Dihydroxy-3-methylpentanoate <=> (S)-3-Methyl-2-oxopentanoic acid + H2O (R05070, EC 4.2.1.9). Catalysed by dihydroxy-acid dehydratase: ilvD.
(10) (S)-3-Methyl-2-oxopentanoic acid <=> L-Isoleucine. L-Isoleucine + 2-Oxoglutarate <=> (S)-3-Methyl-2-oxopentanoic acid + L-Glutamate (R02199, EC 2.6.1.42). Catalysed by branched-chain amino acid aminotransferase: EGX58_03495.

De novo purine biosynthesis, PRPP + glutamine => IMP (module M00048, complete in this genome):
(1) 5-Phospho-alpha-D-ribose 1-diphosphate + L-Glutamine <=> 5-Phosphoribosylamine. 5-Phosphoribosylamine + Diphosphate + L-Glutamate <=> L-Glutamine + 5-Phospho-alpha-D-ribose 1-diphosphate + H2O (R01072, EC 2.4.2.14). Catalysed by amidophosphoribosyltransferase: EGX58_01340.
(2) 5-Phosphoribosylamine <=> 5'-Phosphoribosylglycinamide. ATP + 5-Phosphoribosylamine + Glycine <=> ADP + Orthophosphate + 5'-Phosphoribosylglycinamide (R04144, EC 6.3.4.13). Catalysed by phosphoribosylamine---glycine ligase: EGX58_01320.
(3) 5'-Phosphoribosylglycinamide <=> 5'-Phosphoribosyl-N-formylglycinamide. 10-Formyltetrahydrofolate + 5'-Phosphoribosylglycinamide <=> Tetrahydrofolate + 5'-Phosphoribosyl-N-formylglycinamide (R04325, EC 2.1.2.2). Catalysed by phosphoribosylglycinamide formyltransferase 1: purN (EGX58_01330).
(4) 5'-Phosphoribosyl-N-formylglycinamide <=> 2-(Formamido)-N1-(5'-phosphoribosyl)acetamidine. ATP + 5'-Phosphoribosyl-N-formylglycinamide + L-Glutamine + H2O <=> ADP + Orthophosphate + 2-(Formamido)-N1-(5'-phosphoribosyl)acetamidine + L-Glutamate (R04463, EC 6.3.5.3). Catalysed by phosphoribosylformylglycinamidine synthase subunit PurS: purS (EGX58_01355); phosphoribosylformylglycinamidine synthase subunit PurQ / glutaminase: purQ (EGX58_01350); phosphoribosylformylglycinamidine synthase subunit PurL: purL (EGX58_01345).
(5) 2-(Formamido)-N1-(5'-phosphoribosyl)acetamidine <=> Aminoimidazole ribotide. ATP + 2-(Formamido)-N1-(5'-phosphoribosyl)acetamidine <=> ADP + Orthophosphate + Aminoimidazole ribotide (R04208, EC 6.3.3.1). Catalysed by phosphoribosylformylglycinamidine cyclo-ligase: EGX58_01335.
(6) Aminoimidazole ribotide <=> 5-Carboxyamino-1-(5-phospho-D-ribosyl)imidazole. ATP + Aminoimidazole ribotide + HCO3- <=> ADP + Orthophosphate + 5-Carboxyamino-1-(5-phospho-D-ribosyl)imidazole (R07404, EC 6.3.4.18). Catalysed by 5-(carboxyamino)imidazole ribonucleotide synthase: purK (EGX58_01365).
(7) 5-Carboxyamino-1-(5-phospho-D-ribosyl)imidazole <=> 1-(5-Phospho-D-ribosyl)-5-amino-4-imidazolecarboxylate (R07405, EC 5.4.99.18). Catalysed by 5-(carboxyamino)imidazole ribonucleotide mutase: purE (EGX58_01370).
(8) 1-(5-Phospho-D-ribosyl)-5-amino-4-imidazolecarboxylate <=> 1-(5'-Phosphoribosyl)-5-amino-4-(N-succinocarboxamide)-imidazole. ATP + 1-(5-Phospho-D-ribosyl)-5-amino-4-imidazolecarboxylate + L-Aspartate <=> ADP + Orthophosphate + 1-(5'-Phosphoribosyl)-5-amino-4-(N-succinocarboxamide)-imidazole (R04591, EC 6.3.2.6). Catalysed by phosphoribosylaminoimidazole-succinocarboxamide synthase: EGX58_01360.
(9) 1-(5'-Phosphoribosyl)-5-amino-4-(N-succinocarboxamide)-imidazole <=> 1-(5'-Phosphoribosyl)-5-amino-4-imidazolecarboxamide. 1-(5'-Phosphoribosyl)-5-amino-4-(N-succinocarboxamide)-imidazole <=> Fumarate + 1-(5'-Phosphoribosyl)-5-amino-4-imidazolecarboxamide (R04559, EC 4.3.2.2). Catalysed by adenylosuccinate lyase: purB (EGX58_08590).
(10) 1-(5'-Phosphoribosyl)-5-amino-4-imidazolecarboxamide <=> 1-(5'-Phosphoribosyl)-5-formamido-4-imidazolecarboxamide. 10-Formyltetrahydrofolate + 1-(5'-Phosphoribosyl)-5-amino-4-imidazolecarboxamide <=> Tetrahydrofolate + 1-(5'-Phosphoribosyl)-5-formamido-4-imidazolecarboxamide (R04560, EC 2.1.2.3). Catalysed by phosphoribosylaminoimidazolecarboxamide formyltransferase / IMP cyclohydrolase: purH (EGX58_01325).
(11) 1-(5'-Phosphoribosyl)-5-formamido-4-imidazolecarboxamide <=> IMP. IMP + H2O <=> 1-(5'-Phosphoribosyl)-5-formamido-4-imidazolecarboxamide (R01127, EC 3.5.4.10). Catalysed by phosphoribosylaminoimidazolecarboxamide formyltransferase / IMP cyclohydrolase: purH.

Glycolysis (Embden-Meyerhof pathway), glucose => pyruvate (module M00001, complete in this genome):
(1) alpha-D-Glucose <=> alpha-D-Glucose 6-phosphate. ATP + alpha-D-Glucose <=> ADP + alpha-D-Glucose 6-phosphate (R01786, EC 2.7.1.2). Catalysed by glucokinase: EGX58_10265.
(2) alpha-D-Glucose 6-phosphate <=> D-Fructose 6-phosphate. Reaction R13199 (EGX58_02010), as in step 9 of module M00004.
(3) D-Fructose 6-phosphate <=> D-Fructose 1,6-bisphosphate. ATP + D-Fructose 6-phosphate <=> ADP + D-Fructose 1,6-bisphosphate (R00756, EC 2.7.1.11). Catalysed by 6-phosphofructokinase 1: pfkA (EGX58_09585).
(4) D-Fructose 1,6-bisphosphate <=> Glycerone phosphate + D-Glyceraldehyde 3-phosphate (R01068, EC 4.1.2.13). Catalysed by fructose-bisphosphate aldolase, class I: EGX58_05920; fructose-bisphosphate aldolase, class II: EGX58_08000.
(5) Glycerone phosphate <=> D-Glyceraldehyde 3-phosphate. D-Glyceraldehyde 3-phosphate <=> Glycerone phosphate (R01015, EC 5.3.1.1). Catalysed by triosephosphate isomerase (TIM): EGX58_02400.
(6) D-Glyceraldehyde 3-phosphate <=> 3-Phospho-D-glyceroyl phosphate. D-Glyceraldehyde 3-phosphate + Orthophosphate + NAD+ <=> 3-Phospho-D-glyceroyl phosphate + NADH + H+ (R01061, EC 1.2.1.12, 1.2.1.59). Catalysed by glyceraldehyde 3-phosphate dehydrogenase (phosphorylating): gap (EGX58_02410); glyceraldehyde-3-phosphate dehydrogenase (NAD(P)+) (phosphorylating): gap (EGX58_09635). Alternatively: D-Glyceraldehyde 3-phosphate + Orthophosphate + NADP+ <=> 3-Phospho-D-glyceroyl phosphate + NADPH + H+ (R01063, EC 1.2.1.59). Catalysed by glyceraldehyde-3-phosphate dehydrogenase (NAD(P)+) (phosphorylating): gap.
(7) 3-Phospho-D-glyceroyl phosphate <=> 3-Phospho-D-glycerate. ATP + 3-Phospho-D-glycerate <=> ADP + 3-Phospho-D-glyceroyl phosphate (R01512, EC 2.7.2.3). Catalysed by phosphoglycerate kinase: pgk (EGX58_02405).
(8) 3-Phospho-D-glycerate <=> 2-Phospho-D-glycerate. 2-Phospho-D-glycerate <=> 3-Phospho-D-glycerate (R01518, EC 5.4.2.11, 5.4.2.12). Catalysed by 2,3-bisphosphoglycerate-dependent phosphoglycerate mutase: EGX58_04200, EGX58_06655; 2,3-bisphosphoglycerate-independent phosphoglycerate mutase: EGX58_02395.
(9) 2-Phospho-D-glycerate <=> Phosphoenolpyruvate. 2-Phospho-D-glycerate <=> Phosphoenolpyruvate + H2O (R00658, EC 4.2.1.11). Catalysed by enolase 1/2/3: EGX58_02390.
(10) Phosphoenolpyruvate <=> Pyruvate. ATP + Pyruvate <=> ADP + Phosphoenolpyruvate (R00200, EC 2.7.1.40). Catalysed by pyruvate kinase: pyk (EGX58_09590).

Riboflavin biosynthesis, plants and bacteria, GTP => riboflavin/FMN/FAD (module M00125, complete in this genome):
(1) GTP <=> 2,5-Diamino-6-(5-phospho-D-ribosylamino)pyrimidin-4(3H)-one. GTP + 4 H2O <=> Formate + 2,5-Diamino-6-(5-phospho-D-ribosylamino)pyrimidin-4(3H)-one + 2 Orthophosphate (R00425, EC 3.5.4.25). Catalysed by 3,4-dihydroxy 2-butanone 4-phosphate synthase / GTP cyclohydrolase II: EGX58_09270.
(2) 2,5-Diamino-6-(5-phospho-D-ribosylamino)pyrimidin-4(3H)-one <=> 5-Amino-6-(5'-phosphoribosylamino)uracil. 2,5-Diamino-6-(5-phospho-D-ribosylamino)pyrimidin-4(3H)-one + H2O <=> 5-Amino-6-(5'-phosphoribosylamino)uracil + Ammonia (R03459, EC 3.5.4.26). Catalysed by diaminohydroxyphosphoribosylaminopyrimidine deaminase / 5-amino-6-(5-phosphoribosylamino)uracil reductase: ribD (EGX58_09260).
(3) 5-Amino-6-(5'-phosphoribosylamino)uracil <=> 5-Amino-6-(5'-phospho-D-ribitylamino)uracil. 5-Amino-6-(5'-phospho-D-ribitylamino)uracil + NADP+ <=> 5-Amino-6-(5'-phosphoribosylamino)uracil + NADPH + H+ (R03458, EC 1.1.1.193). Catalysed by diaminohydroxyphosphoribosylaminopyrimidine deaminase / 5-amino-6-(5-phosphoribosylamino)uracil reductase: ribD.
(4) 5-Amino-6-(5'-phospho-D-ribitylamino)uracil <=> 5-Amino-6-(1-D-ribitylamino)uracil. 5-Amino-6-(5'-phospho-D-ribitylamino)uracil + H2O <=> 5-Amino-6-(1-D-ribitylamino)uracil + Orthophosphate (R07280, EC 3.1.3.104). Catalysed by 5-amino-6-(5-phospho-D-ribitylamino)uracil phosphatase: EGX58_01965.
(5) New starting compound: D-Ribulose 5-phosphate <=> L-3,4-Dihydroxybutan-2-one 4-phosphate. D-Ribulose 5-phosphate <=> L-3,4-Dihydroxybutan-2-one 4-phosphate + Formate (R07281, EC 4.1.99.12). Catalysed by 3,4-dihydroxy 2-butanone 4-phosphate synthase / GTP cyclohydrolase II: EGX58_09270.
(6) 5-Amino-6-(1-D-ribitylamino)uracil + L-3,4-Dihydroxybutan-2-one 4-phosphate <=> 6,7-Dimethyl-8-(D-ribityl)lumazine. 5-Amino-6-(1-D-ribitylamino)uracil + L-3,4-Dihydroxybutan-2-one 4-phosphate <=> 6,7-Dimethyl-8-(D-ribityl)lumazine + 2 H2O + Orthophosphate (R04457, EC 2.5.1.78). Catalysed by 6,7-dimethyl-8-ribityllumazine synthase: EGX58_09275.
(7) 6,7-Dimethyl-8-(D-ribityl)lumazine <=> Riboflavin. 2 6,7-Dimethyl-8-(D-ribityl)lumazine <=> Riboflavin + 5-Amino-6-(1-D-ribitylamino)uracil (R00066, EC 2.5.1.9). Catalysed by riboflavin synthase: ribE (EGX58_09265).
(8) Riboflavin <=> FMN. ATP + Riboflavin <=> ADP + FMN (R00549, EC 2.7.1.26). Catalysed by riboflavin kinase / FMN adenylyltransferase: ribF (EGX58_00425).
(9) FMN <=> FAD. ATP + FMN <=> Diphosphate + FAD (R00161, EC 2.7.7.2). Catalysed by riboflavin kinase / FMN adenylyltransferase: ribF.
